Nucleotide salvage pathway in Escherichia coli DEC1A
Subsystem of AGORA2 Escherichia coli DEC1A, a genome-scale metabolic model of Escherichia coli DEC1A, version 2.01. It holds 4 reactions and 6 genes.

1. Adenine Phosphoribosyltransferase, EC 2.4.2.7, 2.4.2.8
   Adenine + 5-Phospho-alpha-D-ribose 1-diphosphate -> AMP + Diphosphate  (cytosol)
   Genes: WP_000127356.1 or BE46_RS20545

2. Guanine Phosphoribosyltransferase, EC 2.4.2.22, 2.4.2.7, 2.4.2.8
   Guanine + 5-Phospho-alpha-D-ribose 1-diphosphate -> GMP + Diphosphate  (cytosol)
   Genes: BE46_RS22110 or BE46_RS21545

3. Hypoxanthine Phosphoribosyltransferase (Hypoxanthine), EC 2.4.2.8
   Hypoxanthine + 5-Phospho-alpha-D-ribose 1-diphosphate -> IMP + Diphosphate  (cytosol)
   Genes: BE46_RS22110

4. uracil phosphoribosyltransferase, EC 2.4.2.9
   5-Phospho-alpha-D-ribose 1-diphosphate + uracil -> Diphosphate + UMP  (cytosol)
   Genes: unknown gene and (BE46_RS10520 or WP_001295473.1)